A KEGG organism pathway
Organism: Salinibacterium sp. UTAS2018 (Prokaryotes > Bacteria > Actinomycetota > Salinibacterium)
The steps and any description are KEGG's general ones. This genome's genes are matched to them by orthology.
Only part of this genome's gene assignments is listed here.

Interactions and regulation (reference wiring, genes placed by orthology)
- ESZ53_03655 [iscS]/ESZ53_04755 [iscS] activates ESZ53_03170 [TST]/ESZ53_13845 [TST].
- ESZ53_03655 [iscS]/ESZ53_04755 [iscS] activates ESZ53_05430 [moeZR]/ESZ53_07515 [moeZR].

Genes
- mnmA (ESZ53_04740): tRNA 2-thiouridine(34) synthase MnmA [K00566; EC 2.8.1.13]
- ESZ53_03170: sulfurtransferase [K01011; EC 2.8.1.1, 2.8.1.2]
- ESZ53_13845: sulfurtransferase [K01011; EC 2.8.1.1, 2.8.1.2]
- ESZ53_07520: molybdenum cofactor biosynthesis protein MoaE [K03635; EC 2.8.1.12]
- moaC (ESZ53_07590): cyclic pyranopterin monophosphate synthase MoaC [K03637; EC 4.6.1.17]
- moaA (ESZ53_07530): GTP 3',8-cyclase MoaA [K03639; EC 4.1.99.22]
- ESZ53_03655: cysteine desulfurase [K04487; EC 2.8.1.7]
- ESZ53_04755: cysteine desulfurase [K04487; EC 2.8.1.7]
- ESZ53_05430: HesA/MoeB/ThiF family protein [K21147; EC 2.7.7.80, 2.7.7.-, 2.8.1.11, 2.8.1.-]
- ESZ53_07515: molybdopterin biosynthesis protein MoeB [K21147; EC 2.7.7.80, 2.7.7.-, 2.8.1.11, 2.8.1.-]

Name of this pathway: Sulfur relay system - Salinibacterium sp. UTAS2018
KEGG pathway sala04122
Class: Genetic Information Processing > Folding, sorting and degradation
